One subsystem of 1307428.4 (emmamglass/PATHGENN), a genome-scale metabolic model of Fusobacterium nucleatum subsp. nucleatum ChDC F316: 4 reactions and 4 genes.
The model file names no subsystems; reactions are grouped by the subsystem or pathway that their identifiers have in BiGG, VMH, KEGG or MetaCyc, so a group may be only a fragment of its pathway.
Identifiers like fnu:FN1456 are KEGG genes, often of other species, which seem to stand in for this genome's matching genes.

- UDP-MurNAc + ATP + L-Alanine => UDP-N-acetylmuramoyl-L-alanine + ADP + Phosphate + H+ in the cytosol. UDP-N-acetylmuramate:L-alanine ligase (ADP-forming) (EC 6.3.2.8), encoded by fnu:FN1456.
- D-Glutamate + UDP-N-acetylmuramoyl-L-alanine + ATP => UDP-N-acetylmuramoyl-L-alanyl-D-glutamate + ADP + Phosphate + H+ in the cytosol. UDP-N-acetylmuramoyl-L-alanine:D-glutamate ligase(ADP-forming) (EC 6.3.2.9), encoded by fnu:FN1458.
- D-Glutamine + H2O => NH3 + D-Glutamate in the cytosol. D-Glutamine amidohydrolase (EC 3.5.1.2, 3.5.1.35, 3.5.1.38), encoded by fnu:FN1397.
- L-Glutamate <=> D-Glutamate in the cytosol. Glutamate Racemase (EC 5.1.1.3), encoded by fnu:FN1161.

Genes: fnu:FN1456, fnu:FN1458, fnu:FN1397, fnu:FN1161

Subsystem: D-Glutamine and D-glutamate metabolism